Amino sugar and nucleotide sugar metabolism in Fusobacterium hwasookii ChDC F300
Subsystem of 1307444.5 (emmamglass/PATHGENN), a genome-scale metabolic model of Fusobacterium hwasookii ChDC F300. It holds 17 reactions and 16 genes.
The model file names no subsystems; reactions are grouped by the subsystem or pathway that their identifiers have in BiGG, VMH, KEGG or MetaCyc, so a group may be only a fragment of its pathway.
Gene identifiers with a prefix, such as fhw:RN87_04510, appear to be sequence matches in KEGG and can belong to other species.

- UDP-MurNAc + NADP <-> UDP-N-acetylglucosamine enolpyruvate + NADPH + H+ in the cytosol. UDP-N-acetylmuramate:NADP+ oxidoreductase (EC 1.1.1.158, 1.3.1.98), encoded by fhw:RN87_04510.
- NAD + UDP-MurNAc <-> NADH + H+ + UDP-N-acetylglucosamine enolpyruvate in the cytosol. UDP-N-acetylmuramate:NADP+ oxidoreductase (EC 1.1.1.158, 1.3.1.98), encoded by fhw:RN87_04510.
- 5-acetamido-3,5-dideoxy-D-glycero-beta-D-galacto-non-2-ulopyranosonate <-> N-Acetyl-D-mannosamine + Pyruvate in the cytosol. N-Acetylneuraminate pyruvate-lyase (N-acetyl-D-mannosamine-forming) (EC 4.1.3.3), encoded by fhw:RN87_04330.
- N-Acetyl-beta-D-glucosamine + Protein N-pros-phosphohistidine <-> N-Acetyl-D-glucosamine 6-phosphate + Protein histidine in the cytosol. Protein-N(pai)-phosphohistidine:sugar N(pai)-phosphotransferase (EC 2.7.1.69), encoded by fhw:RN87_04095.
- N-Acetyl-D-glucosamine 6-phosphate <-> N-Acetylmannosamine 6-phosphate in the cytosol. N-Acetyl-D-glucosamine 6-phosphate 2-epimerase (EC 5.1.3.9), encoded by fhw:RN87_04325.
- H2O + N-Acetyl-D-glucosamine 6-phosphate <-> Acetate + D-Glucosamine phosphate in the cytosol. N-Acetyl-D-glucosamine-6-phosphate amidohydrolase (EC 3.5.1.25), encoded by fhw:RN87_08855.
- H2O + D-Glucosamine phosphate <-> NH3 + 6-O-phosphonato-beta-D-fructofuranose in the cytosol. D-Glucosamine-6-Phosphate Aminohydrolase (Ketol Isomerizing) (EC 3.5.99.6), encoded by fhw:RN87_08805.
- Acetyl-CoA + D-Glucosamine phosphate -> CoA + H+ + N-Acetyl-D-glucosamine 6-phosphate in the cytosol. Glucosamine-Phosphate N-Acetyltransferase (EC 2.3.1.4), encoded by nue:C5F50_04145.
- D-Glucosamine phosphate <-> D-Glucosamine1-phosphate in the cytosol. Phosphoglucosamine Mutase (EC 5.4.2.10), encoded by fhw:RN87_09910.
- D-Glucosamine1-phosphate + Acetyl-CoA -> CoA + H+ + N-Acetyl-D-glucosamine1-phosphate in the cytosol. Glucosamine-1-Phosphate N-Acetyltransferase (EC 2.3.1.157), encoded by fhw:RN87_01445.
- N-Acetyl-D-glucosamine1-phosphate + UTP <-> PPi + UDP-N-acetylglucosamine in the cytosol. Udp-N-Acetylglucosamine Diphosphorylase (EC 2.7.7.23), encoded by fhw:RN87_01445.
- UDP-N-acetylglucosamine -> UDP-2-acetamido-2,6-dideoxy-beta-L-arabino-4-hexulose + H2O in the cytosol. Udp-N-Acetylglucosamine Hydro-Lyase (Inverting; Udp-2-Acetamido-2,6-Dideoxy-Beta-L-Arabino-Hexos-4-Ulose-Forming) (EC 4.2.1.115), encoded by fpei:C4N17_00390 or gah:GAH_01467.
- UDP-N-acetylglucosamine + Phosphoenolpyruvate -> UDP-N-acetylglucosamine enolpyruvate + Phosphate in the cytosol. Phosphoenolpyruvate:Udp-N-Acetyl-D-Glucosamine 1-Carboxyvinyl-Transferase (EC 2.5.1.7), encoded by fhw:RN87_04155.
- UDP-N-acetylglucosamine <-> UDP-N-acetyl-D-mannosamine in the cytosol. UDP-N-acetyl-D-glucosamine 2-epimerase (EC 5.1.3.14), encoded by pin:Ping_0791.
- N-Acetylmuramate + Protein N-pros-phosphohistidine <-> 2-acetamido-3-O-[(1R)-1-carboxylatoethyl]-2-deoxy-6-O-phosphonato-beta-D-glucopyranose + Protein histidine in the cytosol. Protein-N(pai)-phosphohistidine:sugar N(pai)-phosphotransferase (EC 2.7.1.69), encoded by fhw:RN87_06810.
- UDP-L-Ara4O + L-Glutamate <-> UDP-L-Ara4N + 2-Oxoglutarate in the cytosol. rxn07474 (EC 2.6.1.87, 2.6.1.92), encoded by ded:DHBDCA_p2675.
- UDP-2,4-bis(acetamido)-2,4,6-trideoxy-beta-L-altropyranose + H2O <-> 2,4-Bis(acetamido)-2,4,6-trideoxy-beta-L-altropyranose + UDP in the cytosol. UDP-2,4-bis(acetamido)-2,4,6-trideoxy-beta-L-altropyranose hydrolase (EC 3.6.1.57), encoded by jeo:JMA_28180.

Genes: fhw:RN87_04510, fpei:C4N17_00390, gah:GAH_01467, fhw:RN87_04330, fhw:RN87_04095, fhw:RN87_04155, fhw:RN87_01445, fhw:RN87_04325, pin:Ping_0791, fhw:RN87_08855, fhw:RN87_08805, ded:DHBDCA_p2675, nue:C5F50_04145, fhw:RN87_09910, fhw:RN87_06810, jeo:JMA_28180